A KEGG organism pathway
Organism: Mesotoga prima (Prokaryotes > Bacteria > Thermotogota > Mesotoga)
The steps and any description are KEGG's general ones. This genome's genes are matched to them by orthology.

## Reaction sequence 1 (genes listed for only part of it)
1. Pyruvate + Thiamin diphosphate => 2-(alpha-Hydroxyethyl)thiamine diphosphate. Reaction R00014. No gene is listed for this step.
2. 2-(alpha-Hydroxyethyl)thiamine diphosphate + Enzyme N6-(lipoyl)lysine => [Dihydrolipoyllysine-residue acetyltransferase] S-acetyldihydrolipoyllysine + Thiamin diphosphate. Reaction R03270. No gene is listed for this step.
3. [Dihydrolipoyllysine-residue acetyltransferase] S-acetyldihydrolipoyllysine => Acetyl-CoA + Enzyme N6-(dihydrolipoyl)lysine. Reaction R02569. No gene is listed for this step.
- Alternative to steps 1-3: Pyruvate => Acetyl-CoA. Pyruvate + CoA + NAD+ <=> Acetyl-CoA + CO2 + NADH + H+ (R00209, EC 1.2.1.104). Catalysed by dihydrolipoyl dehydrogenase: Theba_0608. Alternatively: 2 Reduced ferredoxin + Acetyl-CoA + CO2 + 2 H+ <=> 2 Oxidized ferredoxin + Pyruvate + CoA (R01196, EC 1.2.7.1, 1.2.7.11). Catalysed by 2-oxoglutarate/2-oxoacid ferredoxin oxidoreductase subunit alpha: Theba_0479, Theba_1076, Theba_1379; 2-oxoglutarate/2-oxoacid ferredoxin oxidoreductase subunit beta: Theba_0840, Theba_1075, Theba_1380; pyruvate-ferredoxin/flavodoxin oxidoreductase: Theba_1954. Alternatively: Pyruvate + CoA + Oxidized flavodoxin <=> Acetyl-CoA + CO2 + Reduced flavodoxin (R10866, EC 1.2.8.1). Catalysed by pyruvate-ferredoxin/flavodoxin oxidoreductase: Theba_1954.
4. Enzyme N6-(dihydrolipoyl)lysine => Enzyme N6-(lipoyl)lysine. Enzyme N6-(dihydrolipoyl)lysine + NAD+ <=> Enzyme N6-(lipoyl)lysine + NADH + H+ (R07618, EC 1.8.1.4). Catalysed by dihydrolipoyl dehydrogenase: Theba_0608.

## Further reactions
- 3-Methyl-2-oxobutanoic acid <=> L-Valine. L-Valine + 2-Oxoglutarate <=> 3-Methyl-2-oxobutanoic acid + L-Glutamate (R01214, EC 2.6.1.42). Catalysed by branched-chain amino acid aminotransferase: Theba_1244.
- (S)-3-Methyl-2-oxopentanoic acid <=> L-Isoleucine. L-Isoleucine + 2-Oxoglutarate <=> (S)-3-Methyl-2-oxopentanoic acid + L-Glutamate (R02199, EC 2.6.1.42). Catalysed by branched-chain amino acid aminotransferase: Theba_1244.
- L-Glutamate => N-Acetyl-L-glutamate. Acetyl-CoA + L-Glutamate <=> CoA + N-Acetyl-L-glutamate (R00259, EC 2.3.1.1). Catalysed by N-acetylglutamate synthase: Theba_1879.
- N-Acetyl-L-glutamate 5-semialdehyde => N-Acetylornithine. N-Acetylornithine + 2-Oxoglutarate <=> N-Acetyl-L-glutamate 5-semialdehyde + L-Glutamate (R02283, EC 2.6.1.11). Catalysed by acetylornithine/N-succinyldiaminopimelate aminotransferase: Theba_1107.
- L-Aspartate => 4-Phospho-L-aspartate. ATP + L-Aspartate <=> ADP + 4-Phospho-L-aspartate (R00480, EC 2.7.2.4). Catalysed by aspartate kinase: Theba_1106.
- 4-Phospho-L-aspartate => L-Aspartate 4-semialdehyde. L-Aspartate 4-semialdehyde + Orthophosphate + NADP+ <=> 4-Phospho-L-aspartate + NADPH + H+ (R02291, EC 1.2.1.11). Catalysed by aspartate-semialdehyde dehydrogenase: Theba_1101.
- Links 2-Oxoglutarate + L-Phenylalanine and L-Glutamate + Phenylpyruvate. L-Phenylalanine + 2-Oxoglutarate <=> Phenylpyruvate + L-Glutamate (R00694, EC 2.6.1.1). Catalysed by aspartate aminotransferase: Theba_0440, Theba_0653.
- Links 2-Oxoglutarate + L-Tyrosine and L-Glutamate + 3-(4-Hydroxyphenyl)pyruvate. L-Tyrosine + 2-Oxoglutarate <=> 3-(4-Hydroxyphenyl)pyruvate + L-Glutamate (R00734, EC 2.6.1.1). Catalysed by aspartate aminotransferase: Theba_0440, Theba_0653.
- 2-Oxoglutarate => Succinyl-CoA. 2 Reduced ferredoxin + Succinyl-CoA + CO2 + 2 H+ <=> 2 Oxidized ferredoxin + 2-Oxoglutarate + CoA (R01197, EC 1.2.7.11, 1.2.7.3). Catalysed by 2-oxoglutarate/2-oxoacid ferredoxin oxidoreductase subunit alpha: Theba_0479, Theba_1076, Theba_1379; 2-oxoglutarate/2-oxoacid ferredoxin oxidoreductase subunit beta: Theba_0840, Theba_1075, Theba_1380; 2-oxoglutarate ferredoxin oxidoreductase subunit delta: Theba_0478, Theba_1378; 2-oxoglutarate ferredoxin oxidoreductase subunit gamma: Theba_0839, Theba_1381.
- 2-Oxoglutarate => Succinyl-CoA. 2-Oxoglutarate + CoA + NAD+ <=> Succinyl-CoA + CO2 + NADH + H+ (R08549, EC 1.2.1.105). Catalysed by dihydrolipoyl dehydrogenase: Theba_0608.
- 2-Oxoadipate => Glutaryl-CoA. 2-Oxoadipate + CoA + NAD+ <=> Glutaryl-CoA + CO2 + NADH + H+ (R01933, EC 1.2.1.-). Catalysed by dihydrolipoyl dehydrogenase: Theba_0608.
- 2-Oxoadipate <=> L-2-Aminoadipate. L-2-Aminoadipate + 2-Oxoglutarate <=> 2-Oxoadipate + L-Glutamate (R01939, EC 2.6.1.39). Catalysed by 2-aminoadipate transaminase: Theba_1373.
- 3-Methyl-2-oxobutanoic acid => 2-Methylpropanoyl-CoA. 3-Methyl-2-oxobutanoic acid + CoA + NAD+ <=> 2-Methylpropanoyl-CoA + CO2 + NADH + H+ (R01210, EC 1.2.1.25). Catalysed by dihydrolipoyl dehydrogenase: Theba_0608.
- 2-Oxobutanoate <=> (S)-2-Aminobutanoate. (S)-2-Aminobutanoate + 2-Oxoglutarate <=> 2-Oxobutanoate + L-Glutamate (R10991, EC 2.6.1.42). Catalysed by branched-chain amino acid aminotransferase: Theba_1244.
- (S)-3-Methyl-2-oxopentanoic acid => (S)-2-Methylbutanoyl-CoA. (S)-3-Methyl-2-oxopentanoic acid + CoA + NAD+ <=> (S)-2-Methylbutanoyl-CoA + CO2 + NADH + H+ (R03171, EC 1.2.1.25). Catalysed by dihydrolipoyl dehydrogenase: Theba_0608.
- Oxaloacetate <=> L-Aspartate. L-Aspartate + 2-Oxoglutarate <=> Oxaloacetate + L-Glutamate (R00355, EC 2.6.1.1). Catalysed by aspartate aminotransferase: Theba_0440, Theba_0653.
- 4-Methyl-2-oxopentanoate <=> L-Leucine. L-Leucine + 2-Oxoglutarate <=> 4-Methyl-2-oxopentanoate + L-Glutamate (R01090, EC 2.6.1.42). Catalysed by branched-chain amino acid aminotransferase: Theba_1244.
- 4-Methyl-2-oxopentanoate => 3-Methylbutanoyl-CoA. 4-Methyl-2-oxopentanoate + CoA + NAD+ <=> 3-Methylbutanoyl-CoA + CO2 + NADH + H+ (R01651, EC 1.2.1.25). Catalysed by dihydrolipoyl dehydrogenase: Theba_0608.
- L-Alanine <=> Pyruvate. L-Alanine + Glyoxylate <=> Pyruvate + Glycine (R00369, EC 2.6.1.-). Catalysed by 2-aminoadipate transaminase: Theba_1373.
- Links 2-Oxo-5-methylthiopentanoic acid and Homomethionine. 2-Oxo-5-methylthiopentanoic acid + L-Amino acid <=> Homomethionine + 2-Oxo acid (R08622, EC 2.6.1.-). Catalysed by branched-chain amino acid aminotransferase: Theba_1244.
- Links 2-Oxo-6-methylthiohexanoic acid and Dihomomethionine. 2-Oxo-6-methylthiohexanoic acid + L-Amino acid <=> Dihomomethionine + 2-Oxo acid (R08626, EC 2.6.1.-). Catalysed by branched-chain amino acid aminotransferase: Theba_1244.

The pathway described above: 2-Oxocarboxylic acid metabolism - Mesotoga prima
KEGG pathway mpg01210
Class: Pathway map

2-Oxocarboxylic acids, also called 2-oxo acids and alpha-keto acids, are the most elementary set of metabolites that includes pyruvate (2-oxopropanoate), 2-oxobutanoate, oxaloacetate (2-oxosuccinate) and 2-oxoglutarate. This diagram illustrates the architecture of chain extension and modification reaction modules for 2-oxocarboxylic acids. The chain extension module RM001 is a tricarboxylic pathway where acetyl-CoA derived carbon is used to extend the chain length by one. The chain modification modules RM002 (including RM032) and RM033, together with a reductive amination step (RC00006 or RC00036), generate basic and branched-chain amino acids, respectively. The modification module RM030 is used in the biosynthesis of glucosinolates, a class of plant secondary metabolites, for conversion to oxime followed by addition of thio-glucose moiety. Furthermore, the chain extension from 2-oxoadipate to 2-oxosuberate is followed by coenzyme B biosynthesis in methonogenic archaea.

## Modules complete in this genome
- Pyruvate oxidation, pyruvate => acetyl-CoA (M00307)

## Related pathways
- Citrate cycle (TCA cycle); Arginine biosynthesis; Alanine, aspartate and glutamate metabolism; Glycine, serine and threonine metabolism; Cysteine and methionine metabolism; Valine, leucine and isoleucine biosynthesis; Lysine biosynthesis; Lysine degradation; Pyruvate metabolism; Propanoate metabolism; Methane metabolism
